One subsystem of AGORA2 Streptococcus pneumoniae 2071004, a genome-scale metabolic model of Streptococcus pneumoniae 2071004, version 2.01: 5 reactions and 4 genes.

reaction | equation | compartment | EC | gene rule | PMID
Chloramphenicol Microbiota nitroreduction | Chloramphenicol + H+ + NADPH <=> H2O + NADP+ + Nitrosochloramphenicol | cytosol | - | 914135.3.597.peg | -
Clonazepam Microbiota nitroreduction | Clonazepam + 3 H+ + 3 NADPH <=> 7-Aminoclonazepam + 2 H2O + 3 NADP+ | cytosol | - | 914135.3.597.peg | -
Cytidine Deaminase (Gemcitabine) | Gemcitabine + H2O + H+ => 2,2-Difluorodeoxyuridine + Ammonium | cytosol | - | 914135.3.1244.peg or 914135.3.802.peg | -
B-Galactosidase (Lactulose), Extracellular | H2O + Lactulose => D-Fructose + D-Galactose | extracellular space | - | 914135.3.624_8.peg | -
Nitrazepam Microbiota nitroreduction | 3 H+ + 3 NADPH + Nitrazepam, Benzalin, Neozepam <=> 7-Amino Nitrozepam + 2 H2O + 3 NADP+ | cytosol | - | 914135.3.597.peg | -

Genes: 914135.3.597.peg, 914135.3.1244.peg, 914135.3.802.peg, 914135.3.624_8.peg

Subsystem: Drug metabolism